One subsystem of 1120926.3 (emmamglass/ProbioticsAndWomensHealth), a genome-scale metabolic model of Acinetobacter gerneri DSM 14967 = CIP 107464 = MTCC 9824: 3 reactions and 16 genes.
The model file names no subsystems; reactions are grouped by the subsystem or pathway that their identifiers have in BiGG, VMH, KEGG or MetaCyc, so a group may be only a fragment of its pathway.
The model names genes by KEGG entries, such as ads:FPL17_13725. These are probably homologs, not this organism's own genes.

1. Acyl-Coa Oxidase, EC 1.3.3.6
   Hexanoyl-CoA + O2 → H2O2 + (2E)-Hexenoyl-CoA  (cytosol)
   Genes: ads:FPL17_13725 or agu:AS4_30750 or bpo:BP951000_1040 or aber:BSR55_13470 or acac:EYQ97_11995 or adv:DJ533_11110 or awu:BEN71_09680 or bfd:NCTC4823_03709 or bme:BMEII0495 or tsm:ASU32_13975 or agu:AS4_37460 or ret:RHE_CH00557 or atn:FM020_02765 or fre:Franean1_4497 or pbf:CFX0092_A0395 or fnu:FN1424

2. Acyl-Coa Oxidase, EC 1.3.3.6
   Myristoyl-CoA + O2 → H2O2 + (2E)-Tetradecenoyl-CoA  (cytosol)
   Genes: agu:AS4_30750 or aber:BSR55_13470 or adv:DJ533_11110 or awu:BEN71_09680 or bfd:NCTC4823_03709 or bme:BMEII0495 or tsm:ASU32_13975 or agu:AS4_37460 or ret:RHE_CH00557 or atn:FM020_02765 or fre:Franean1_4497 or pbf:CFX0092_A0395

3. Acyl-Coa Oxidase, EC 1.3.3.6
   O2 + Palmitoyl-CoA → H2O2 + (2E)-Hexadecenoyl-CoA  (cytosol)
   Genes: agu:AS4_30750 or aber:BSR55_13470 or adv:DJ533_11110 or awu:BEN71_09680 or bfd:NCTC4823_03709 or bme:BMEII0495 or tsm:ASU32_13975 or agu:AS4_37460 or ret:RHE_CH00557 or atn:FM020_02765 or fre:Franean1_4497 or pbf:CFX0092_A0395

Genes: ads:FPL17_13725, agu:AS4_30750, bpo:BP951000_1040, aber:BSR55_13470, acac:EYQ97_11995, adv:DJ533_11110, awu:BEN71_09680, bfd:NCTC4823_03709, bme:BMEII0495, tsm:ASU32_13975, agu:AS4_37460, ret:RHE_CH00557, atn:FM020_02765, fre:Franean1_4497, pbf:CFX0092_A0395, fnu:FN1424

Subsystem: fatty acid beta-oxidation II (peroxisome)